One subsystem of iECO111_1330 (pascalaldo/bigg_models_data), a genome-scale metabolic model of an organism or community that the file does not name: 322 reactions and 232 genes (part 2 of 2).

166. Guanine transport via diffusion (periplasm)
   Guanine [periplasm] <-> Guanine [cytosol]

167. H2O transport via diffusion (periplasm)
   H2O [periplasm] <-> H2O [cytosol]
   Genes: ECO111_0944 (can also be spontaneous)

168. h2s transport (periplasm)
   Hydrogen sulfide [cytosol] -> Hydrogen sulfide [periplasm]
   Genes: none (spontaneous)

169. hydrogen transport diffusion (periplasm)
   H2 [periplasm] <-> H2 [cytosol]
   Genes: none (spontaneous)

170. 3-hydroxycinnamic acid transport via proton symport, reversible (periplasm)
   3-hydroxycinnamic acid [periplasm] + H+ [periplasm] <-> 3-hydroxycinnamic acid [cytosol] + H+ [cytosol]
   Genes: ECO111_0389

171. L-histidine transport via ABC system (periplasm), EC 3.6.3.21
   ATP [cytosol] + H2O [cytosol] + L-Histidine [periplasm] -> L-Histidine [cytosol] + H+ [cytosol] + Phosphate [cytosol] + ADP [cytosol]
   Genes: ECO111_3057 and ECO111_3055 and ECO111_3054 and ECO111_3056

172. L-histidine reversible transport via proton symport (periplasm)
   L-Histidine [periplasm] + H+ [periplasm] <-> L-Histidine [cytosol] + H+ [cytosol]
   Genes: ECO111_0113

173. L-homoserineserine efflux via proton symport
   H+ [periplasm] + L-Homoserine [cytosol] -> H+ [cytosol] + L-Homoserine [periplasm]
   Genes: ECO111_0874 or ECO111_4652

174. 3-(3-hydroxyphenyl)propionate transport via proton symport, reversible (periplasm)
   H+ [periplasm] + 3-(3-hydroxy-phenyl)propionate [periplasm] <-> 3-(3-hydroxy-phenyl)propionate [cytosol] + H+ [cytosol]
   Genes: ECO111_0389

175. Hypoxanthine transport (periplasm)
   Hypoxanthine [periplasm] <-> Hypoxanthine [cytosol]

176. L-isoleucine transport via ABC system (periplasm)
   ATP [cytosol] + H2O [cytosol] + L-Isoleucine [periplasm] -> H+ [cytosol] + Phosphate [cytosol] + L-Isoleucine [cytosol] + ADP [cytosol]
   Genes: ECO111_4262 and ECO111_4263 and ECO111_4265 and ECO111_4268 and ECO111_4264

177. L-isoleucine reversible transport via proton symport (periplasm)
   H+ [periplasm] + L-Isoleucine [periplasm] <-> H+ [cytosol] + L-Isoleucine [cytosol]
   Genes: ECO111_0430

178. Indole transport via proton symport, reversible (periplasm)
   H+ [periplasm] + Indole [periplasm] <-> H+ [cytosol] + Indole [cytosol]
   Genes: ECO111_3985

179. Na+/myo-inositol symporter (periplasm)
   myo-Inositol [periplasm] + Sodium [periplasm] -> Sodium [cytosol] + myo-Inositol [cytosol]
   Genes: ECO111_4504

180. inosine transport in via proton symport (periplasm)
   H+ [periplasm] + Inosine [periplasm] -> Inosine [cytosol] + H+ [cytosol]
   Genes: ECO111_3715

181. inosine transport in via proton symport, reversible (periplasm)
   H+ [periplasm] + Inosine [periplasm] <-> Inosine [cytosol] + H+ [cytosol]
   Genes: ECO111_3135

182. isethionate transport via ABC system (periplasm)
   ATP [cytosol] + H2O [cytosol] + Isethionic acid [periplasm] -> Phosphate [cytosol] + H+ [cytosol] + ADP [cytosol] + Isethionic acid [cytosol]
   Genes: ECO111_1004 and ECO111_1001 and ECO111_1002

183. KDO(2)-lipid IV A transport via ABC system (periplasm)
   ATP [cytosol] + KDO(2)-lipid IV(A) [cytosol] + H2O [cytosol] -> KDO(2)-lipid IV(A) [periplasm] + Phosphate [cytosol] + H+ [cytosol] + ADP [cytosol]
   Genes: ECO111_0982

184. L-lactate reversible transport via proton symport (periplasm)
   L-Lactate [periplasm] + H+ [periplasm] <-> L-Lactate [cytosol] + H+ [cytosol]
   Genes: ECO111_3796

185. L-alanyl-D-glutamate transport in via proton symport (periplasm)
   H+ [periplasm] + L-alanine-D-glutamate [periplasm] -> L-alanine-D-glutamate [cytosol] + H+ [cytosol]
   Genes: ECO111_2104 or ECO111_4304 or ECO111_0726

186. L-alanyl-L-glutamate transport in via proton symport (periplasm)
   L-alanine-L-glutamate [periplasm] + H+ [periplasm] -> H+ [cytosol] + L-alanine-L-glutamate [cytosol]
   Genes: ECO111_2104 or ECO111_4304 or ECO111_0726

187. L-leucine transport via ABC system (periplasm)
   ATP [cytosol] + H2O [cytosol] + L-Leucine [periplasm] -> Phosphate [cytosol] + H+ [cytosol] + L-Leucine [cytosol] + ADP [cytosol]
   Genes: (ECO111_4262 and ECO111_4263 and ECO111_4265 and ECO111_4268 and ECO111_4264) or (ECO111_4262 and ECO111_4263 and ECO111_4265 and ECO111_4266 and ECO111_4264)

188. L-leucine reversible transport via proton symport (periplasm)
   H+ [periplasm] + L-Leucine [periplasm] <-> H+ [cytosol] + L-Leucine [cytosol]
   Genes: ECO111_0430

189. Lipoate transport via proton symport (periplasm)
   H+ [periplasm] + Lipoate [periplasm] -> Lipoate [cytosol] + H+ [cytosol]

190. L-Lyxose transport via proton symport (periplasm)
   H+ [periplasm] + L-Lyxose [periplasm] -> L-Lyxose [cytosol] + H+ [cytosol]
   Genes: ECO111_4731

191. D-Malate transport via proton symport (2 H) (periplasm)
   2 H+ [periplasm] + D-Malate [periplasm] -> D-Malate [cytosol] + 2 H+ [cytosol]
   Genes: ECO111_4342

192. maltose transport via PEP:Pyr PTS (periplasm)
   Maltose [periplasm] + Phosphoenolpyruvate [cytosol] -> Pyruvate [cytosol] + Maltose 6'-phosphate [cytosol]
   Genes: ECO111_3147 and ECO111_2090 and ECO111_3145 and ECO111_3146

193. Mannose-6-phosphate transport via phosphate antiport (periplasm)
   D-Mannose 6-phosphate [periplasm] + 2 Phosphate [cytosol] -> 2 Phosphate [periplasm] + D-Mannose 6-phosphate [cytosol]
   Genes: ECO111_4490

194. 2-O-alpha-mannosyl-D-glycerate transport via PEP:Pyr PTS (periplasm)
   2(alpha-D-Mannosyl)-D-glycerate [periplasm] + Phosphoenolpyruvate [cytosol] -> Pyruvate [cytosol] + 2(alpha-D-Mannosyl-6-phosphate)-D-glycerate [cytosol]
   Genes: ECO111_0747 and ECO111_3145 and ECO111_3146

195. D-mannose transport via PEP:Pyr PTS (periplasm)
   Phosphoenolpyruvate [cytosol] + D-Mannose [periplasm] -> D-Mannose 6-phosphate [cytosol] + Pyruvate [cytosol]
   Genes: ECO111_2324 and ECO111_2325 and ECO111_2326 and ECO111_3145 and ECO111_3146

196. Methanol reversible transport via diffusion (periplasm)
   Methanol [periplasm] <-> Methanol [cytosol]
   Genes: none (spontaneous)

197. D-methionine transport via ABC system (periplasm)
   ATP [cytosol] + D-Methionine [periplasm] + H2O [cytosol] -> Phosphate [cytosol] + H+ [cytosol] + D-Methionine [cytosol] + ADP [cytosol]
   Genes: ECO111_0201 and ECO111_0202 and ECO111_0200

198. L-methionine S-oxide transport via ABC system (periplasm)
   H2O [cytosol] + ATP [cytosol] + L-Methionine Sulfoxide [periplasm] -> L-Methionine Sulfoxide [cytosol] + Phosphate [cytosol] + H+ [cytosol] + ADP [cytosol]

199. L-methionine R-oxide transport via ABC system (periplasm)
   ATP [cytosol] + L-methionine-R-sulfoxide [periplasm] + H2O [cytosol] -> L-methionine-R-sulfoxide [cytosol] + Phosphate [cytosol] + H+ [cytosol] + ADP [cytosol]

200. L-methionine transport via ABC system (periplasm)
   L-Methionine [periplasm] + ATP [cytosol] + H2O [cytosol] -> ADP [cytosol] + Phosphate [cytosol] + H+ [cytosol] + L-Methionine [cytosol]
   Genes: ECO111_0201 and ECO111_0202 and ECO111_0200

201. mannitol transport via PEP:Pyr PTS (periplasm)
   Phosphoenolpyruvate [cytosol] + D-Mannitol [periplasm] -> Pyruvate [cytosol] + D-Mannitol 1-phosphate [cytosol]
   Genes: ECO111_4420 and ECO111_3145 and ECO111_3146

202. manganese (Mn+2) transport in via proton symport (periplasm)
   H+ [periplasm] + Mn2+ [periplasm] -> H+ [cytosol] + Mn2+ [cytosol]
   Genes: ECO111_3128

203. methanesulfonate transport via ABC system (periplasm)
   ATP [cytosol] + methanesulfonate [periplasm] + H2O [cytosol] -> methanesulfonate [cytosol] + H+ [cytosol] + Phosphate [cytosol] + ADP [cytosol]
   Genes: ECO111_1004 and ECO111_1001 and ECO111_1002

204. Nicotinic acid uptake (periplasm)
   Nicotinate [periplasm] -> Nicotinate [cytosol]

205. NMN permease (periplasm)
   NMN [periplasm] -> NMN [cytosol]
   Genes: ECO111_0761

206. NMN transport via NMN glycohydrolase (periplasm), EC 3.2.2.14
   NMN [periplasm] + H2O [cytosol] -> Nicotinamide [cytosol] + H+ [cytosol] + alpha-D-Ribose 5-phosphate [cytosol]

207. Orotate transport via proton symport (2 H) (periplasm)
   2 H+ [periplasm] + Orotate [periplasm] -> Orotate [cytosol] + 2 H+ [cytosol]
   Genes: ECO111_4342

208. phosphatidate transport via ABC system (n-C12:0, periplasm)
   ATP [cytosol] + 1,2-didodecanoyl-sn-glycerol 3-phosphate [cytosol] + H2O [cytosol] -> Phosphate [cytosol] + 1,2-didodecanoyl-sn-glycerol 3-phosphate [periplasm] + H+ [cytosol] + ADP [cytosol]
   Genes: ECO111_0982

209. phosphatidate transport via ABC system (n-C14:0, periplasm)
   ATP [cytosol] + H2O [cytosol] + 1,2-ditetradecanoyl-sn-glycerol 3-phosphate [cytosol] -> Phosphate [cytosol] + 1,2-ditetradecanoyl-sn-glycerol 3-phosphate [periplasm] + H+ [cytosol] + ADP [cytosol]
   Genes: ECO111_0982

210. phosphatidate transport via ABC system (n-C14:1, periplasm)
   ATP [cytosol] + H2O [cytosol] + 1,2-ditetradec-7-enoyl-sn-glycerol 3-phosphate [cytosol] -> Phosphate [cytosol] + H+ [cytosol] + 1,2-ditetradec-7-enoyl-sn-glycerol 3-phosphate [periplasm] + ADP [cytosol]
   Genes: ECO111_0982

211. phosphatidate transport via ABC system (n-C16:0, periplasm)
   ATP [cytosol] + H2O [cytosol] + 1,2-dihexadecanoyl-sn-glycerol 3-phosphate [cytosol] -> 1,2-dihexadecanoyl-sn-glycerol 3-phosphate [periplasm] + Phosphate [cytosol] + H+ [cytosol] + ADP [cytosol]
   Genes: ECO111_0982

212. phosphatidate transport via ABC system (n-C16:1, periplasm)
   ATP [cytosol] + 1,2-dihexadec-9-enoyl-sn-glycerol 3-phosphate [cytosol] + H2O [cytosol] -> H+ [cytosol] + Phosphate [cytosol] + 1,2-dihexadec-9-enoyl-sn-glycerol 3-phosphate [periplasm] + ADP [cytosol]
   Genes: ECO111_0982

213. phosphatidate transport via ABC system (n-C18:0, periplasm)
   ATP [cytosol] + 1,2-dioctadecanoyl-sn-glycerol 3-phosphate [cytosol] + H2O [cytosol] -> H+ [cytosol] + Phosphate [cytosol] + 1,2-dioctadecanoyl-sn-glycerol 3-phosphate [periplasm] + ADP [cytosol]
   Genes: ECO111_0982

214. phosphatidate transport via ABC system (n-C18:1, periplasm)
   ATP [cytosol] + H2O [cytosol] + 1,2-dioctadec-11-enoyl-sn-glycerol 3-phosphate [cytosol] -> Phosphate [cytosol] + H+ [cytosol] + 1,2-dioctadec-11-enoyl-sn-glycerol 3-phosphate [periplasm] + ADP [cytosol]
   Genes: ECO111_0982

215. phenylacetaldehyde reversible transport via proton symport (periplasm)
   H+ [periplasm] + Phenylacetaldehyde [periplasm] <-> Phenylacetaldehyde [cytosol] + H+ [cytosol]

216. phosphatidylethanolamine transport via ABC system (n-C12:0, periplasm)
   ATP [cytosol] + H2O [cytosol] + phosphatidylethanolamine (didodecanoyl, n-C12:0) [cytosol] -> phosphatidylethanolamine (didodecanoyl, n-C12:0) [periplasm] + H+ [cytosol] + Phosphate [cytosol] + ADP [cytosol]
   Genes: ECO111_0982

217. phosphatidylethanolamine transport via ABC system (n-C14:0, periplasm)
   ATP [cytosol] + H2O [cytosol] + phosphatidylethanolamine (ditetradecanoyl, n-C14:0) [cytosol] -> Phosphate [cytosol] + phosphatidylethanolamine (ditetradecanoyl, n-C14:0) [periplasm] + H+ [cytosol] + ADP [cytosol]
   Genes: ECO111_0982

218. phosphatidylethanolamine transport via ABC system (n-C14:1, periplasm)
   ATP [cytosol] + phosphatidylethanolamine (ditetradec-7-enoyl, n-C14:1) [cytosol] + H2O [cytosol] -> Phosphate [cytosol] + H+ [cytosol] + phosphatidylethanolamine (ditetradec-7-enoyl, n-C14:1) [periplasm] + ADP [cytosol]
   Genes: ECO111_0982

219. phosphatidylethanolamine transport via ABC system (n-C16:0, periplasm)
   phosphatidylethanolamine (dihexadecanoyl, n-C16:0) [cytosol] + H2O [cytosol] + ATP [cytosol] -> Phosphate [cytosol] + phosphatidylethanolamine (dihexadecanoyl, n-C16:0) [periplasm] + H+ [cytosol] + ADP [cytosol]
   Genes: ECO111_0982

220. phosphatidylethanolamine transport via ABC system (n-C16:1, periplasm)
   ATP [cytosol] + H2O [cytosol] + phosphatidylethanolamine (dihexadec-9enoyl, n-C16:1) [cytosol] -> phosphatidylethanolamine (dihexadec-9enoyl, n-C16:1) [periplasm] + Phosphate [cytosol] + H+ [cytosol] + ADP [cytosol]
   Genes: ECO111_0982

221. phosphatidylethanolamine transport via ABC system (n-C18:0, periplasm)
   ATP [cytosol] + phosphatidylethanolamine (dioctadecanoyl, n-C18:0) [cytosol] + H2O [cytosol] -> phosphatidylethanolamine (dioctadecanoyl, n-C18:0) [periplasm] + H+ [cytosol] + Phosphate [cytosol] + ADP [cytosol]
   Genes: ECO111_0982

222. phosphatidylethanolamine transport via ABC system (n-C18:1, periplasm)
   ATP [cytosol] + phosphatidylethanolamine (dioctadec-11-enoyl, n-C18:1) [cytosol] + H2O [cytosol] -> phosphatidylethanolamine (dioctadec-11-enoyl, n-C18:1) [periplasm] + Phosphate [cytosol] + H+ [cytosol] + ADP [cytosol]
   Genes: ECO111_0982

223. phosphatidylglycerol transport via ABC system (n-C12:0, periplasm)
   ATP [cytosol] + Phosphatidylglycerol (didodecanoyl, n-C12:0) [cytosol] + H2O [cytosol] -> H+ [cytosol] + Phosphatidylglycerol (didodecanoyl, n-C12:0) [periplasm] + Phosphate [cytosol] + ADP [cytosol]
   Genes: ECO111_0982

224. phosphatidylglycerol transport via ABC system (n-C14:0, periplasm)
   ATP [cytosol] + Phosphatidylglycerol (ditetradecanoyl, n-C14:0) [cytosol] + H2O [cytosol] -> Phosphate [cytosol] + H+ [cytosol] + ADP [cytosol] + Phosphatidylglycerol (ditetradecanoyl, n-C14:0) [periplasm]
   Genes: ECO111_0982

225. phosphatidylglycerol transport via ABC system (n-C14:1, periplasm)
   ATP [cytosol] + Phosphatidylglycerol (ditetradec-7-enoyl, n-C14:1) [cytosol] + H2O [cytosol] -> Phosphate [cytosol] + H+ [cytosol] + Phosphatidylglycerol (ditetradec-7-enoyl, n-C14:1) [periplasm] + ADP [cytosol]
   Genes: ECO111_0982

226. phosphatidylglycerol transport via ABC system (n-C16:0, periplasm)
   ATP [cytosol] + H2O [cytosol] + Phosphatidylglycerol (dihexadecanoyl, n-C16:0) [cytosol] -> Phosphatidylglycerol (dihexadecanoyl, n-C16:0) [periplasm] + H+ [cytosol] + Phosphate [cytosol] + ADP [cytosol]
   Genes: ECO111_0982

227. phosphatidylglycerol transport via ABC system (n-C16:1, periplasm)
   ATP [cytosol] + H2O [cytosol] + Phosphatidylglycerol (dihexadec-9-enoyl, n-C16:1) [cytosol] -> Phosphate [cytosol] + H+ [cytosol] + Phosphatidylglycerol (dihexadec-9-enoyl, n-C16:1) [periplasm] + ADP [cytosol]
   Genes: ECO111_0982

228. phosphatidylglycerol transport via ABC system (n-C18:0, periplasm)
   ATP [cytosol] + Phosphatidylglycerol (dioctadecanoyl, n-C18:0) [cytosol] + H2O [cytosol] -> Phosphatidylglycerol (dioctadecanoyl, n-C18:0) [periplasm] + H+ [cytosol] + Phosphate [cytosol] + ADP [cytosol]
   Genes: ECO111_0982

229. phosphatidylglycerol transport via ABC system (n-C18:1, periplasm)
   ATP [cytosol] + H2O [cytosol] + Phosphatidylglycerol (dioctadec-11-enoyl, n-C18:1) [cytosol] -> Phosphatidylglycerol (dioctadec-11-enoyl, n-C18:1) [periplasm] + Phosphate [cytosol] + H+ [cytosol] + ADP [cytosol]
   Genes: ECO111_0982

230. phosphatidylglycerophosphate transport via ABC system (n-C12:0, periplasm)
   ATP [cytosol] + H2O [cytosol] + Phosphatidylglycerophosphate (didodecanoyl, n-C12:0) [cytosol] -> Phosphatidylglycerophosphate (didodecanoyl, n-C12:0) [periplasm] + Phosphate [cytosol] + H+ [cytosol] + ADP [cytosol]
   Genes: ECO111_0982

231. phosphatidylglycerophosphate transport via ABC system (n-C14:0, periplasm)
   ATP [cytosol] + H2O [cytosol] + Phosphatidylglycerophosphate (ditetradecanoyl, n-C14:0) [cytosol] -> Phosphatidylglycerophosphate (ditetradecanoyl, n-C14:0) [periplasm] + Phosphate [cytosol] + H+ [cytosol] + ADP [cytosol]
   Genes: ECO111_0982

232. phosphatidylglycerophosphate transport via ABC system (n-C14:1, periplasm)
   ATP [cytosol] + H2O [cytosol] + Phosphatidylglycerophosphate (ditetradec-7-enoyl, n-C14:1) [cytosol] -> Phosphatidylglycerophosphate (ditetradec-7-enoyl, n-C14:1) [periplasm] + Phosphate [cytosol] + H+ [cytosol] + ADP [cytosol]
   Genes: ECO111_0982

233. phosphatidylglycerophosphate transport via ABC system (n-C16:0, periplasm)
   ATP [cytosol] + H2O [cytosol] + Phosphatidylglycerophosphate (dihexadecanoyl, n-C16:0) [cytosol] -> Phosphatidylglycerophosphate (dihexadecanoyl, n-C16:0) [periplasm] + H+ [cytosol] + Phosphate [cytosol] + ADP [cytosol]
   Genes: ECO111_0982

234. phosphatidylglycerophosphate transport via ABC system (n-C16:1, periplasm)
   ATP [cytosol] + H2O [cytosol] + Phosphatidylglycerophosphate (dihexadec-9-enoyl, n-C16:1) [cytosol] -> Phosphatidylglycerophosphate (dihexadec-9-enoyl, n-C16:1) [periplasm] + H+ [cytosol] + Phosphate [cytosol] + ADP [cytosol]
   Genes: ECO111_0982

235. phosphatidylglycerophosphate transport via ABC system (n-C18:0, periplasm)
   ATP [cytosol] + H2O [cytosol] + Phosphatidylglycerophosphate (dioctadecanoyl, n-C18:0) [cytosol] -> Phosphatidylglycerophosphate (dioctadecanoyl, n-C18:0) [periplasm] + H+ [cytosol] + Phosphate [cytosol] + ADP [cytosol]
   Genes: ECO111_0982

236. phosphatidylglycerophosphate transport via ABC system (n-C18:1, periplasm)
   ATP [cytosol] + Phosphatidylglycerophosphate (dioctadec-11-enoyl, n-C18:1) [cytosol] + H2O [cytosol] -> Phosphatidylglycerophosphate (dioctadec-11-enoyl, n-C18:1) [periplasm] + H+ [cytosol] + Phosphate [cytosol] + ADP [cytosol]
   Genes: ECO111_0982

237. protoheme transport via ABC system (periplasm), EC 3.6.3.41
   Protoheme [cytosol] + ATP [cytosol] + H2O [cytosol] -> ADP [cytosol] + Protoheme [periplasm] + H+ [cytosol] + Phosphate [cytosol]
   Genes: ECO111_2937 and ECO111_2936 and ECO111_2935 and ECO111_2934 and ECO111_2933

238. L-phenylalanine reversible transport via proton symport (periplasm)
   H+ [periplasm] + L-Phenylalanine [periplasm] <-> L-Phenylalanine [cytosol] + H+ [cytosol]
   Genes: ECO111_1863 or ECO111_0113 or ECO111_0603

239. Pantothenate sodium symporter (periplasm)
   Sodium [periplasm] + (R)-Pantothenate [periplasm] -> (R)-Pantothenate [cytosol] + Sodium [cytosol]
   Genes: ECO111_4085

240. propanal transport via channel (periplasm)
   Propanal [cytosol] <-> Propanal [periplasm]

241. Na+/Propionate symporter (periplasm)
   Propionate (n-C3:0) [periplasm] + Sodium [periplasm] -> Sodium [cytosol] + Propionate (n-C3:0) [cytosol]
   Genes: ECO111_1204

242. 3-phenylpropionate transport via proton symport, reversible (periplasm)
   H+ [periplasm] + Phenylpropanoate [periplasm] <-> Phenylpropanoate [cytosol] + H+ [cytosol]
   Genes: ECO111_3260

243. L-Prolinylglycine (Pro-Gly) transport via ABC system (periplasm)
   H2O [cytosol] + ATP [cytosol] + L-Prolinylglycine [periplasm] -> Phosphate [cytosol] + L-Prolinylglycine [cytosol] + ADP [cytosol] + H+ [cytosol]
   Genes: ECO111_4360 and ECO111_4359 and ECO111_4358 and ECO111_4357 and ECO111_4356

244. L-proline transport via ABC system (periplasm)
   ATP [cytosol] + L-Proline [periplasm] + H2O [cytosol] -> L-Proline [cytosol] + Phosphate [cytosol] + H+ [cytosol] + ADP [cytosol]
   Genes: ECO111_3401 and ECO111_3402 and ECO111_3403

245. L-proline reversible transport via proton symport (periplasm)
   H+ [periplasm] + L-Proline [periplasm] <-> H+ [cytosol] + L-Proline [cytosol]
   Genes: ECO111_4981

246. Na+/Proline-L symporter (periplasm)
   L-Proline [periplasm] + Sodium [periplasm] -> L-Proline [cytosol] + Sodium [cytosol]
   Genes: ECO111_1204

247. psicoselysine transport via proton symport (periplasm)
   H+ [periplasm] + psicoselysine [periplasm] -> psicoselysine [cytosol] + H+ [cytosol]
   Genes: ECO111_4180

248. putrescine transport via ABC system (periplasm), EC 3.6.3.31
   ATP [cytosol] + H2O [cytosol] + Putrescine [periplasm] -> Phosphate [cytosol] + H+ [cytosol] + ADP [cytosol] + Putrescine [cytosol]
   Genes: (ECO111_0923 and ECO111_0924 and ECO111_0925 and ECO111_0926) or (ECO111_1474 and ECO111_1473 and ECO111_1401 and ECO111_1400) or (ECO111_1829 and ECO111_1830 and ECO111_1831 and ECO111_1832)

249. putrescine transport in via proton symport
   H+ [periplasm] + Putrescine [periplasm] -> H+ [cytosol] + Putrescine [cytosol]
   Genes: ECO111_1679

250. pyridoxamine import
   Pyridoxamine [periplasm] -> Pyridoxamine [cytosol]

251. pyridoxine import
   Pyridoxine [periplasm] -> Pyridoxine [cytosol]

252. pyridoxal import
   Pyridoxal [periplasm] -> Pyridoxal [cytosol]

253. Quinate transport (periplasm)
   Quinate [periplasm] <-> Quinate [cytosol]

254. D-ribose transport via ABC system (periplasm), EC 3.6.3.17
   ATP [cytosol] + H2O [cytosol] + D-Ribose [periplasm] -> H+ [cytosol] + D-Ribose [cytosol] + Phosphate [cytosol] + ADP [cytosol]
   Genes: (yjfF and ECO111_5112 and ECO111_5113 and ECO111_5114) or (ECO111_4583 and ECO111_4585 and ECO111_4584 and ECO111_4582)

255. L-rhamnose transport via proton symport (periplasm)
   H+ [periplasm] + L-Rhamnose [periplasm] -> L-Rhamnose [cytosol] + H+ [cytosol]
   Genes: ECO111_4731

256. D-sorbitol transport via PEP:Pyr PTS (periplasm)
   D-Sorbitol [periplasm] + Phosphoenolpyruvate [cytosol] -> Pyruvate [cytosol] + D-Sorbitol 6-phosphate [cytosol]
   Genes: ECO111_3145 and ECO111_3146 and ECO111_3420 and ECO111_3422 and ECO111_3421

257. L-serine reversible transport via proton symport (periplasm)
   H+ [periplasm] + L-Serine [periplasm] <-> H+ [cytosol] + L-Serine [cytosol]
   Genes: ECO111_3521 or ECO111_3940

258. L-serine via sodium symport (periplasm)
   Sodium [periplasm] + L-Serine [periplasm] -> L-Serine [cytosol] + Sodium [cytosol]
   Genes: ECO111_3911

259. shikimate transport in via proton symport (periplasm)
   H+ [periplasm] + Shikimate [periplasm] -> Shikimate [cytosol] + H+ [cytosol]
   Genes: shiA

260. sucrose transport via PEP:Pyr  (periplasm)
   Phosphoenolpyruvate [cytosol] + Sucrose [periplasm] -> Pyruvate [cytosol] + Sucrose 6-phosphate [cytosol]
   Genes: ECO111_3147 and ECO111_3158 and ECO111_3145 and ECO111_3146

261. sulfoacetate transport via ABC system (periplasm)
   ATP [cytosol] + sulfoacetate [periplasm] + H2O [cytosol] -> Phosphate [cytosol] + sulfoacetate [cytosol] + H+ [cytosol] + ADP [cytosol]
   Genes: ECO111_1004 and ECO111_1001 and ECO111_1002

262. D-tartrate transport via proton symport (3 H) (periplasm)
   3 H+ [periplasm] + D-tartrate [periplasm] -> D-tartrate [cytosol] + 3 H+ [cytosol]
   Genes: ECO111_4993

263. thiol:disulfide reductase (DsbC)
   protein disulfide isomerase II (oxidized) [periplasm] + fused thiol:disulfide interchange protein (reduced) [cytosol] -> protein disulfide isomerase II (reduced) [periplasm] + fused thiol:disulfide interchange protein (oxidized) [cytosol]
   Genes: ECO111_3631 and ECO111_5077

264. thiol:disulfide reductase (DsbG)
   fused thiol:disulfide interchange protein (reduced) [cytosol] + periplasmic disulfide isomerase/thiol-disulphide oxidase (oxidized) [periplasm] -> fused thiol:disulfide interchange protein (oxidized) [cytosol] + periplasmic disulfide isomerase/thiol-disulphide oxidase (reduced) [periplasm]
   Genes: ECO111_5077 and ECO111_0636

265. thymidine transport in via proton symport (periplasm)
   Thymidine [periplasm] + H+ [periplasm] -> H+ [cytosol] + Thymidine [cytosol]
   Genes: ECO111_3129 or ECO111_3715

266. thymidine transport in via proton symport, reversible (periplasm)
   Thymidine [periplasm] + H+ [periplasm] <-> H+ [cytosol] + Thymidine [cytosol]
   Genes: ECO111_3135

267. thiamine transport via ABC system (periplasm)
   Thiamin [periplasm] + ATP [cytosol] + H2O [cytosol] -> Thiamin [cytosol] + Phosphate [cytosol] + H+ [cytosol] + ADP [cytosol]
   Genes: ECO111_0070 and ECO111_0069 and ECO111_0068

268. thymine transport out via proton antiport (periplasm)
   H+ [periplasm] + Thymine [cytosol] -> Thymine [periplasm] + H+ [cytosol]

269. trehalose transport via PEP:Pyr PTS (periplasm), EC 2.7.1.69
   Trehalose [periplasm] + Phosphoenolpyruvate [cytosol] -> alpha,alpha'-Trehalose 6-phosphate [cytosol] + Pyruvate [cytosol]
   Genes: ECO111_3147 and ECO111_3145 and ECO111_3146 and ECO111_5125

270. L-tryptophan reversible transport via proton symport (periplasm)
   H+ [periplasm] + L-Tryptophan [periplasm] <-> H+ [cytosol] + L-Tryptophan [cytosol]
   Genes: ECO111_3985 or ECO111_4536 or ECO111_1863 or ECO111_0113

271. L-tyrosine reversible transport via proton symport (periplasm)
   H+ [periplasm] + L-Tyrosine [periplasm] <-> L-Tyrosine [cytosol] + H+ [cytosol]
   Genes: ECO111_1863 or ECO111_2490 or ECO111_0113 or ECO111_0603

272. uracil transport in via proton symport (periplasm)
   H+ [periplasm] + Uracil [periplasm] -> H+ [cytosol] + Uracil [cytosol]
   Genes: ECO111_3221

273. uracil transport in via proton symport, reversible (periplasm)
   H+ [periplasm] + Uracil [periplasm] <-> H+ [cytosol] + Uracil [cytosol]
   Genes: ECO111_1195

274. Urea transport via facilitate diffusion (periplasm)
   Urea [periplasm] <-> Urea [cytosol]
   Genes: ECO111_4750

275. uridine transport in via proton symport (periplasm)
   Uridine [periplasm] + H+ [periplasm] -> H+ [cytosol] + Uridine [cytosol]
   Genes: ECO111_3129 or ECO111_3715

276. uridine transport in via proton symport, reversible (periplasm)
   Uridine [periplasm] + H+ [periplasm] <-> H+ [cytosol] + Uridine [cytosol]
   Genes: ECO111_3135

277. L-valine transport via ABC system (periplasm)
   ATP [cytosol] + H2O [cytosol] + L-Valine [periplasm] -> Phosphate [cytosol] + H+ [cytosol] + L-Valine [cytosol] + ADP [cytosol]
   Genes: ECO111_4262 and ECO111_4263 and ECO111_4265 and ECO111_4268 and ECO111_4264

278. L-valine reversible transport via proton symport (periplasm)
   H+ [periplasm] + L-Valine [periplasm] <-> H+ [cytosol] + L-Valine [cytosol]
   Genes: ECO111_0430 or (ECO111_3406 and ECO111_3405)

279. xanthine transport in via proton symport (periplasm)
   H+ [periplasm] + Xanthine [periplasm] -> H+ [cytosol] + Xanthine [cytosol]
   Genes: ECO111_4477 or ECO111_3620

280. xanthine reversible transport (periplasm)
   Xanthine [periplasm] <-> Xanthine [cytosol]

281. Xanthosine transport via proton symport (periplasm)
   H+ [periplasm] + Xanthosine [periplasm] <-> H+ [cytosol] + Xanthosine [cytosol]
   Genes: ECO111_3135

282. L-xylulose transport in via proton symport (periplasm)
   H+ [periplasm] + L-Xylulose [periplasm] -> L-Xylulose [cytosol] + H+ [cytosol]
   Genes: ECO111_4397 and ECO111_4398 and ECO111_4399

283. D-xylose transport via ABC system (periplasm)
   D-Xylose [periplasm] + H2O [cytosol] + ATP [cytosol] -> Phosphate [cytosol] + D-Xylose [cytosol] + H+ [cytosol] + ADP [cytosol]
   Genes: ECO111_4386 and ECO111_4387 and ECO111_4388

284. D-xylose transport in via proton symport (periplasm)
   D-Xylose [periplasm] + H+ [periplasm] -> D-Xylose [cytosol] + H+ [cytosol]
   Genes: ECO111_4853

285. hexanoate transport via proton symport, reversible (periplasm)
   H+ [periplasm] + Hexanoate (n-C6:0) [periplasm] <-> Hexanoate (n-C6:0) [cytosol] + H+ [cytosol]

286. 1-deoxy-d-xyluose transport
   H+ [periplasm] + 1-deoxy-D-xylulose [periplasm] -> 1-deoxy-D-xylulose [cytosol] + H+ [cytosol]

287. 4-hydroxy-L-threonine transport
   4-Hydroxy-L-threonine [periplasm] + H+ [periplasm] <-> 4-Hydroxy-L-threonine [cytosol] + H+ [cytosol]
   Genes: ECO111_3940

288. N-Acetyl-D-galactosamine transport via PEP:Pyr PTS  (periplasm)
   Phosphoenolpyruvate [cytosol] + N-Acetyl-D-galactosamine [periplasm] -> Pyruvate [cytosol] + N Acetyl D galactosamine 6 phosphate [cytosol]
   Genes: ECO103_3878 and ECO103_3879 and ECO103_3880 and ECO103_3881 and ECO103_3882

289. L-arabinose transport via ABC system (periplasm), EC 3.6.3.17
   ATP [cytosol] + H2O [cytosol] + L-Arabinose [periplasm] -> ADP [cytosol] + L-Arabinose [cytosol] + H+ [cytosol] + Phosphate [cytosol]
   Genes: ECO111_2484 and ECO111_2483 and ECO111_2482

290. L-arabinose transport via proton symport (periplasm)
   H+ [periplasm] + L-Arabinose [periplasm] <-> L-Arabinose [cytosol] + H+ [cytosol]
   Genes: ECO111_3570

291. L-arabinose transport via proton antiport (periplasm)
   H+ [periplasm] + L-Arabinose [cytosol] -> H+ [cytosol] + L-Arabinose [periplasm]
   Genes: ECO111_1925

292. Arginine/agmatine antiport (periplasm)
   L-Arginine [periplasm] + Agmatine [cytosol] <-> Agmatine [periplasm] + L-Arginine [cytosol]
   Genes: ECO111_4985

293. arginine/ornithine antiporter (periplasm)
   Ornithine [cytosol] + L-Arginine [periplasm] <-> Ornithine [periplasm] + L-Arginine [cytosol]
   Genes: ECO111_2074

294. L-arginine transport out via proton antiport (cytoplasm to periplasm)
   H+ [periplasm] + L-Arginine [cytosol] -> L-Arginine [periplasm] + H+ [cytosol]
   Genes: ECO111_3659

295. L-arginine transport via ABC system (periplasm), EC 3.6.3.21
   H2O [cytosol] + L-Arginine [periplasm] + ATP [cytosol] -> L-Arginine [cytosol] + H+ [cytosol] + Phosphate [cytosol] + ADP [cytosol]
   Genes: (ECO111_3058 and ECO111_3055 and ECO111_3054 and ECO111_3056) or (ECO111_0932 and ECO111_0929 and ECO111_0930 and ECO111_0933 and ECO111_0931)

296. ornithine transport via ABC system (periplasm), EC 3.6.3.21
   H2O [cytosol] + ATP [cytosol] + Ornithine [periplasm] -> Ornithine [cytosol] + Phosphate [cytosol] + H+ [cytosol] + ADP [cytosol]
   Genes: ECO111_3058 and ECO111_3055 and ECO111_3054 and ECO111_3056

297. D-carnitine transport via ABC system (periplasm)
   ATP [cytosol] + D-Carnitine [periplasm] + H2O [cytosol] -> ADP [cytosol] + Phosphate [cytosol] + H+ [cytosol] + D-Carnitine [cytosol]
   Genes: ECO111_3401 and ECO111_3402 and ECO111_3403

298. D-carnitine outward transport (H+ antiport)
   H+ [periplasm] + D-Carnitine [periplasm] <-> H+ [cytosol] + D-Carnitine [cytosol]
   Genes: ECO111_4981

299. L-carnitine/D-carnitine antiporter (periplasm)
   L-Carnitine [periplasm] + D-Carnitine [cytosol] -> D-Carnitine [periplasm] + L-Carnitine [cytosol]
   Genes: ECO111_0041

300. L-cysteine export via ABC system (cytoplasm to periplasm), EC 3.6.3.21
   ATP [cytosol] + L-Cysteine [cytosol] + H2O [cytosol] -> L-Cysteine [periplasm] + Phosphate [cytosol] + H+ [cytosol] + ADP [cytosol]
   Genes: ECO111_0954 and ECO111_0955

301. L-cysteine uptake via ABC system (periplasm), EC 3.6.3.21
   H2O [cytosol] + ATP [cytosol] + L-Cysteine [periplasm] -> L-Cysteine [cytosol] + Phosphate [cytosol] + H+ [cytosol] + ADP [cytosol]

302. L-cysteine export via facilitated transport
   L-Cysteine [cytosol] -> L-Cysteine [periplasm]
   Genes: eamB or ECO111_1936

303. formate transport via proton symport (uptake only, periplasm)
   H+ [periplasm] + Formate [periplasm] -> H+ [cytosol] + Formate [cytosol]
   Genes: ECO111_0972 or ECO111_3216

304. formate transport via diffusion (cytoplasm to periplasm)
   Formate [cytosol] -> Formate [periplasm]
   Genes: ECO111_0972 or ECO111_3216

305. glutathione export via ABC system (cytoplasm to periplasm)
   ATP [cytosol] + Reduced glutathione [cytosol] + H2O [cytosol] -> Reduced glutathione [periplasm] + H+ [cytosol] + Phosphate [cytosol] + ADP [cytosol]
   Genes: ECO111_0954 and ECO111_0955

306. Reduced glutathione via ABC system (periplasm)
   ATP [cytosol] + Reduced glutathione [periplasm] + H2O [cytosol] -> Reduced glutathione [cytosol] + H+ [cytosol] + Phosphate [cytosol] + ADP [cytosol]
   Genes: ECO111_0897 and ECO111_0898 and ECO111_0899 and ECO111_0900

307. Lactose transport via proton aniport (periplasm)
   H+ [periplasm] + Lactose [cytosol] -> Lactose [periplasm] + H+ [cytosol]
   Genes: ECO111_2888 or ECO111_0073 or ECO111_1925

308. Lactose transport via proton symport (periplasm)
   H+ [periplasm] + Lactose [periplasm] <-> Lactose [cytosol] + H+ [cytosol]
   Genes: ECO111_0379

309. L-lysine transport via ABC system (periplasm), EC 3.6.3.21
   ATP [cytosol] + L-Lysine [periplasm] + H2O [cytosol] -> Phosphate [cytosol] + H+ [cytosol] + L-Lysine [cytosol] + ADP [cytosol]
   Genes: ECO111_3058 and ECO111_3055 and ECO111_3054 and ECO111_3056

310. L-lysine transport out via proton antiport (cytoplasm to periplasm)
   H+ [periplasm] + L-Lysine [cytosol] -> L-Lysine [periplasm] + H+ [cytosol]
   Genes: ECO111_3659

311. L-lysine transport in via proton symport (periplasm)
   L-Lysine [periplasm] + H+ [periplasm] -> H+ [cytosol] + L-Lysine [cytosol]
   Genes: ECO111_2873

312. melibiose transport in via symport (periplasm)
   H+ [periplasm] + Melibiose [periplasm] -> Melibiose [cytosol] + H+ [cytosol]
   Genes: ECO111_4990

313. melibiose transport in via antiport (periplasm)
   H+ [periplasm] + Melibiose [cytosol] -> Melibiose [periplasm] + H+ [cytosol]
   Genes: ECO111_1925

314. spermidine transport via ABC system (periplasm), EC 3.6.3.31
   ATP [cytosol] + H2O [cytosol] + Spermidine [periplasm] -> Spermidine [cytosol] + Phosphate [cytosol] + H+ [cytosol] + ADP [cytosol]
   Genes: (ECO111_1474 and ECO111_1473 and ECO111_1401 and ECO111_1400) or (ECO111_1829 and ECO111_1830 and ECO111_1831 and ECO111_1832)

315. spermidine transport out via proton antiport (periplasm)
   H+ [periplasm] + Spermidine [cytosol] -> H+ [cytosol] + Spermidine [periplasm]
   Genes: ECO111_2068 and ECO111_2069

316. L-threonine transport via ABC system (periplasm)
   L-Threonine [periplasm] + ATP [cytosol] + H2O [cytosol] -> Phosphate [cytosol] + H+ [cytosol] + L-Threonine [cytosol] + ADP [cytosol]
   Genes: ECO111_4262 and ECO111_4263 and ECO111_4265 and ECO111_4268 and ECO111_4264

317. L-threonine efflux transport via proton antiport (periplasm)
   L-Threonine [cytosol] + H+ [periplasm] -> H+ [cytosol] + L-Threonine [periplasm]
   Genes: ECO111_0874 or ECO111_4651

318. L-threonine reversible transport via proton symport (periplasm)
   H+ [periplasm] + L-Threonine [periplasm] <-> L-Threonine [cytosol] + H+ [cytosol]
   Genes: ECO111_3940

319. L-threonine  via sodium symport (periplasm)
   L-Threonine [periplasm] + Sodium [periplasm] -> Sodium [cytosol] + L-Threonine [cytosol]
   Genes: ECO111_3911

320. D-arabinose transport via proton symport (periplasm)
   H+ [periplasm] + D-Arabinose [periplasm] <-> D-Arabinose [cytosol] + H+ [cytosol]
   Genes: ECO111_3570

321. D-arabinose transport via proton antiport (periplasm)
   H+ [periplasm] + D-Arabinose [cytosol] -> D-Arabinose [periplasm] + H+ [cytosol]
   Genes: ECO111_1925

322. D-arabinose transport via ABC system (periplasm)
   H2O [cytosol] + ATP [cytosol] + D-Arabinose [periplasm] -> D-Arabinose [cytosol] + Phosphate [cytosol] + H+ [cytosol] + ADP [cytosol]
   Genes: ECO111_2484 and ECO111_2483 and ECO111_2482

Subsystem: Transport, Inner Membrane